Reactions with no subsystem in Streptococcus pneumoniae R6 (part 2 of 3)
Subsystem of Streptococcus_pneumoniae_R6_SEED_model (yw595/SEED), a genome-scale metabolic model of Streptococcus pneumoniae R6. It holds 459 reactions and 313 genes.

145. hexadecanoyl-ACP:[acyl-carrier-protein] transferase, EC 2.3.1.2
   CoA + hexadecanoyl-acp <-> Palmitoyl-CoA + ACP  (cytosol)
   Genes: peg.380

146. palmitoyl-glycerol-3-phosphate O-acyltransferase, EC 2.3.1.15
   Glycerol-3-phosphate + Palmitoyl-CoA -> CoA + 1-hexadecanoyl-sn-glycerol 3-phosphate  (cytosol)
   Genes: peg.755

147. palmitoyl-1-acylglycerol-3-phosphate O-acyltransferase, EC 2.3.1.51
   Palmitoyl-CoA + 1-hexadecanoyl-sn-glycerol 3-phosphate -> CoA + 1,2-dihexadecanoyl-sn-glycerol 3-phosphate  (cytosol)
   Genes: peg.2198

148. diacylglycerol kinase (n-C16:0), EC 2.7.1.107
   ATP + 1,2-Diacyl-sn-glycerol dihexadecanoyl <-> ADP + 1,2-dihexadecanoyl-sn-glycerol 3-phosphate  (cytosol)
   Genes: peg.870

149. CDP-diacylglycerol synthetase (n-C16:0), EC 2.7.7.41
   CTP + 1,2-dihexadecanoyl-sn-glycerol 3-phosphate <-> PPi + CDP-1,2-dihexadecanoylglycerol  (cytosol)
   Genes: peg.241

150. Phosphatidylglycerol synthase (n-C16:0), EC 2.7.8.5
   Glycerol-3-phosphate + CDP-1,2-dihexadecanoylglycerol <-> CMP + Phosphatidylglycerophosphate dihexadecanoyl  (cytosol)
   Genes: peg.2024

151. 1-hexadecanoyl-sn-glycerol 3-phosphate O-acyltransferase (n-C16:0), EC 2.3.1.51
   Palmitoyl-ACP + 1-hexadecanoyl-sn-glycerol 3-phosphate -> ACP + 1,2-dihexadecanoyl-sn-glycerol 3-phosphate  (cytosol)
   Genes: peg.2198

152. 13-methyl-tetra-decanoyl-ACP:[acyl-carrier-protein] transferase, EC 2.3.1.0
   CoA + 13-methyl-tetra-decanoyl-ACP <-> fa3coa + ACP  (cytosol)
   Genes: peg.380

153. isopentadecanoyl-1-acylglycerol-3-phosphate O-acyltransferase, EC 2.3.1.51
   fa3coa + 1-isopentadecanoyl-sn-glycerol 3-phosphate -> CoA + 1,2-diisopentadecanoyl-sn-glycerol 3-phosphate  (cytosol)
   Genes: peg.2198

154. isopentadecanoyl-Diacylglycerol kinase, EC 2.7.1.107
   ATP + 1,2-Diisopentadecanoyl-sn-glycerol <-> ADP + 1,2-diisopentadecanoyl-sn-glycerol 3-phosphate  (cytosol)
   Genes: peg.870

155. isopentadecanoyl-phosphatidate cytidylyltransferase, EC 2.7.7.41
   CTP + 1,2-diisopentadecanoyl-sn-glycerol 3-phosphate <-> PPi + CDP-1,2-diisopentadecanoylglycerol  (cytosol)
   Genes: peg.241

156. isopentadecanoyl-CDPdiacylglycerol:sn-glycerol-3-phosphate 3-phosphatidyltransferase, EC 2.7.8.5
   Glycerol-3-phosphate + CDP-1,2-diisopentadecanoylglycerol <-> CMP + Diisopentadecanoylphosphatidylglycerophosphate  (cytosol)
   Genes: peg.2024

157. isopentadecanoyl-glycerol-3-phosphate O-acyltransferase, EC 2.3.1.15
   Glycerol-3-phosphate + fa3coa -> CoA + 1-isopentadecanoyl-sn-glycerol 3-phosphate  (cytosol)
   Genes: peg.755

158. 14-methyl-hexa-decanoyl-ACP:[acyl-carrier-protein] transferase, EC 2.3.1.0
   CoA + 14-methyl-hexa-decanoyl-ACP <-> fa12coa + ACP  (cytosol)
   Genes: peg.380

159. anteisoheptadecanoyl-1-acylglycerol-3-phosphate O-acyltransferase, EC 2.3.1.51
   fa12coa + 1-anteisoheptadecanoyl-sn-glycerol 3-phosphate -> CoA + 1,2-dianteisoheptadecanoyl-sn-glycerol 3-phosphate  (cytosol)
   Genes: peg.2198

160. anteisoheptadecanoyl-Diacylglycerol kinase, EC 2.7.1.107
   ATP + 1,2-Dianteisoheptadecanoyl-sn-glycerol <-> ADP + 1,2-dianteisoheptadecanoyl-sn-glycerol 3-phosphate  (cytosol)
   Genes: peg.870

161. anteisoheptadecanoyl-phosphatidate cytidylyltransferase, EC 2.7.7.41
   CTP + 1,2-dianteisoheptadecanoyl-sn-glycerol 3-phosphate <-> PPi + CDP-1,2-dianteisoheptadecanoylglycerol  (cytosol)
   Genes: peg.241

162. anteisoheptadecanoyl-CDPdiacylglycerol:sn-glycerol-3-phosphate 3-phosphatidyltransferase, EC 2.7.8.5
   Glycerol-3-phosphate + CDP-1,2-dianteisoheptadecanoylglycerol <-> CMP + Dianteisoheptadecanoylphosphatidylglycerophosphate  (cytosol)
   Genes: peg.2024

163. anteisoheptadecanoyl-Phosphatidylglycerophosphate phosphohydrolase, EC 3.1.3.27
   H2O + Dianteisoheptadecanoylphosphatidylglycerophosphate -> Phosphate + H+ + Dianteisoheptadecanoylphosphatidylglycerol  (cytosol)
   Genes: INITIALGAPFILLING

164. anteisoheptadecanoyl-cardiolipin synthase
   2 Dianteisoheptadecanoylphosphatidylglycerol <-> Glycerol + Anteisoheptadecanoylcardiolipin (B. subtilis)  (cytosol)
   Genes: peg.2195

165. isohexadecanoyl-cardiolipin synthase
   2 Diisohexadecanoylphosphatidylglycerol <-> Glycerol + Isohexadecanoylcardiolipin (B. subtilis)  (cytosol)
   Genes: peg.2195

166. anteisopentadecanoyl-cardiolipin synthase
   2 Dianteisopentadecanoylphosphatidylglycerol <-> Glycerol + Anteisopentadecanoylcardiolipin (B. subtilis)  (cytosol)
   Genes: peg.2195

167. isopentadecanoyl-cardiolipin synthase
   2 Diisopentadecanoylphosphatidylglycerol <-> Glycerol + Isopentadecanoylcardiolipin (B. subtilis)  (cytosol)
   Genes: peg.2195

168. stearoyl-cardiolipin synthase
   2 Phosphatidylglycerol dioctadecanoyl <-> Glycerol + Stearoylcardiolipin (B. subtilis)  (cytosol)
   Genes: peg.2195

169. isotetradecanoyl-cardiolipin synthase
   2 Diisotetradecanoylphosphatidylglycerol <-> Glycerol + Isotetradecanoylcardiolipin (B. subtilis)  (cytosol)
   Genes: peg.2195

170. glycerol transport in/out via diffusion reversible
   Glycerol [cytosol] <-> Glycerol [extracellular]
   Genes: peg.1985

171. myristoyl-cardiolipin synthase
   2 Phosphatidylglycerol ditetradecanoyl <-> Glycerol + Myristoylcardiolipin (B. subtilis)  (cytosol)
   Genes: peg.2195

172. palmitoyl-cardiolipin synthase
   2 Phosphatidylglycerol dihexadecanoyl <-> Glycerol + Palmitoylcardiolipin (B. subtilis)  (cytosol)
   Genes: peg.2195

173. anteisoheptadecanoyl-glycerol-3-phosphate O-acyltransferase, EC 2.3.1.15
   Glycerol-3-phosphate + fa12coa -> CoA + 1-anteisoheptadecanoyl-sn-glycerol 3-phosphate  (cytosol)
   Genes: peg.755

174. 12-methyl-tetra-decanoyl-ACP:[acyl-carrier-protein] transferase, EC 2.3.1.0
   CoA + 12-methyl-tetra-decanoyl-ACP <-> fa4coa + ACP  (cytosol)
   Genes: peg.380

175. anteisopentadecanoyl-glycerol-3-phosphate O-acyltransferase, EC 2.3.1.15
   Glycerol-3-phosphate + fa4coa -> CoA + 1-anteisopentadecanoyl-sn-glycerol 3-phosphate  (cytosol)
   Genes: peg.755

176. anteisopentadecanoyl-1-acylglycerol-3-phosphate O-acyltransferase, EC 2.3.1.51
   fa4coa + 1-anteisopentadecanoyl-sn-glycerol 3-phosphate -> CoA + 1,2-dianteisopentadecanoyl-sn-glycerol 3-phosphate  (cytosol)
   Genes: peg.2198

177. anteisopentadecanoyl-Diacylglycerol kinase, EC 2.7.1.107
   ATP + 1,2-Dianteisopentadecanoyl-sn-glycerol <-> ADP + 1,2-dianteisopentadecanoyl-sn-glycerol 3-phosphate  (cytosol)
   Genes: peg.870

178. anteisopentadecanoyl-phosphatidate cytidylyltransferase, EC 2.7.7.41
   CTP + 1,2-dianteisopentadecanoyl-sn-glycerol 3-phosphate <-> PPi + CDP-1,2-dianteisopentadecanoylglycerol  (cytosol)
   Genes: peg.241

179. anteisopentadecanoyl-CDPdiacylglycerol:sn-glycerol-3-phosphate 3-phosphatidyltransferase, EC 2.7.8.5
   Glycerol-3-phosphate + CDP-1,2-dianteisopentadecanoylglycerol <-> CMP + Dianteisopentadecanoylphosphatidylglycerophosphate  (cytosol)
   Genes: peg.2024

180. 15-methyl-hexa-decanoyl-ACP:[acyl-carrier-protein] transferase, EC 2.3.1.0
   CoA + 15-methyl-hexa-decanoyl-ACP <-> fa11coa + ACP  (cytosol)
   Genes: peg.380

181. isoheptadecanoyl-glycerol-3-phosphate O-acyltransferase, EC 2.3.1.15
   Glycerol-3-phosphate + fa11coa -> CoA + 1-isoheptadecanoyl-sn-glycerol 3-phosphate  (cytosol)
   Genes: peg.755

182. stearyl-ACP:[acyl-carrier-protein] transferase, EC 2.3.1.3
   CoA + Octodecanoyl-ACP <-> strcoa + ACP  (cytosol)
   Genes: peg.380

183. stearoyl-1-acylglycerol-3-phosphate O-acyltransferase, EC 2.3.1.51
   strcoa + 1-octadecanoyl-sn-glycerol 3-phosphate -> CoA + 1,2-dioctadecanoyl-sn-glycerol 3-phosphate  (cytosol)
   Genes: peg.2198

184. CDP-diacylglycerol synthetase (n-C18:0), EC 2.7.7.41
   CTP + 1,2-dioctadecanoyl-sn-glycerol 3-phosphate <-> PPi + CDP-1,2-dioctadecanoylglycerol  (cytosol)
   Genes: peg.241

185. Phosphatidylglycerol synthase (n-C18:0), EC 2.7.8.5
   Glycerol-3-phosphate + CDP-1,2-dioctadecanoylglycerol <-> CMP + Phosphatidylglycerophosphate dioctadecanoyl  (cytosol)
   Genes: peg.2024

186. phosphatidylglycerol phosphate phosphatase (n-C18:0), EC 3.1.3.27
   H2O + Phosphatidylglycerophosphate dioctadecanoyl -> Phosphate + H+ + Phosphatidylglycerol dioctadecanoyl  (cytosol)
   Genes: GAPFILLING

187. diacylglycerol kinase (n-C18:0), EC 2.7.1.107
   ATP + 1,2-Diacyl-sn-glycerol dioctadecanoyl <-> ADP + 1,2-dioctadecanoyl-sn-glycerol 3-phosphate  (cytosol)
   Genes: peg.870

188. stearoyl-glycerol-3-phosphate O-acyltransferase, EC 2.3.1.15
   Glycerol-3-phosphate + strcoa -> CoA + 1-octadecanoyl-sn-glycerol 3-phosphate  (cytosol)
   Genes: peg.755

189. 1-octadecanoyl-sn-glycerol 3-phosphate O-acyltransferase (n-C18:0), EC 2.3.1.51
   Octadecanoyl-ACP + 1-octadecanoyl-sn-glycerol 3-phosphate -> ACP + 1,2-dioctadecanoyl-sn-glycerol 3-phosphate  (cytosol)
   Genes: peg.2198

190. CDP-diacylglycerol synthetase (n-C14:0), EC 2.7.7.41
   CTP + 1,2-ditetradecanoyl-sn-glycerol 3-phosphate <-> PPi + CDP-1,2-ditetradecanoylglycerol  (cytosol)
   Genes: peg.241

191. Phosphatidylglycerol synthase (n-C14:0), EC 2.7.8.5
   Glycerol-3-phosphate + CDP-1,2-ditetradecanoylglycerol <-> CMP + Phosphatidylglycerophosphate ditetradecanoyl  (cytosol)
   Genes: peg.2024

192. diacylglycerol kinase (n-C14:0), EC 2.7.1.107
   ATP + 1,2-Diacyl-sn-glycerol ditetradecanoyl <-> ADP + 1,2-ditetradecanoyl-sn-glycerol 3-phosphate  (cytosol)
   Genes: peg.870

193. myristoyl-1-acylglycerol-3-phosphate O-acyltransferase, EC 2.3.1.51
   Myristoyl-CoA + 1-tetradecanoyl-sn-glycerol 3-phosphate -> CoA + 1,2-ditetradecanoyl-sn-glycerol 3-phosphate  (cytosol)
   Genes: peg.2198

194. 5-methyl-3-oxo-hexanoyl-ACP:NADP+ oxidoreductase, EC 1.1.1.0
   NADPH + H+ + 5-methyl-3-oxo-hexanoyl-ACP <-> NADP + 5-methyl-3-hydroxy-hexanoyl-ACP  (cytosol)
   Genes: peg.381

195. 5-methyl-3-hydroxy-hexanoyl-ACP hydro-lyase, EC 4.2.1.0
   5-methyl-3-hydroxy-hexanoyl-ACP <-> H2O + 5-methyl-trans-hex-2-enoyl-ACP  (cytosol)
   Genes: peg.384

196. 5-methyl-trans-hex-2-enoyl-ACP:NADP+ oxidoreductase (A-specific), EC 1.3.1.0
   NADPH + H+ + 5-methyl-trans-hex-2-enoyl-ACP -> NADP + 5-methyl-hexanoyl-ACP  (cytosol)
   Genes: GAPFILLING

197. 5-methyl-hexanoyl-ACP:malonyl-[acyl-carrier-protein] C-acyltransferase (decarboxylating), EC 2.3.1.0
   H+ + Malonyl-acyl-carrierprotein- + 5-methyl-hexanoyl-ACP -> CO2 + ACP + 7-methyl-3-oxo-octanoyl-ACP  (cytosol)
   Genes: peg.2118 and peg.377

198. 7-methyl-3-oxo-octanoyl-ACP:NADP+ oxidoreductase, EC 1.1.1.0
   NADPH + H+ + 7-methyl-3-oxo-octanoyl-ACP <-> NADP + 7-methyl-3-hydroxy-octanoyl-ACP  (cytosol)
   Genes: peg.381

199. 7-methyl-3-hydroxy-octanoyl-ACP hydro-lyase, EC 4.2.1.0
   7-methyl-3-hydroxy-octanoyl-ACP <-> H2O + 7-methyl-trans-oct-2-enoyl-ACP  (cytosol)
   Genes: peg.384

200. 7-methyl-trans-oct-2-enoyl-ACP:NADP+ oxidoreductase (A-specific), EC 1.3.1.0
   NADPH + H+ + 7-methyl-trans-oct-2-enoyl-ACP -> NADP + 7-methyl-octanoyl-ACP  (cytosol)
   Genes: GAPFILLING

201. 7-methyl-octanoyl-ACP:malonyl-[acyl-carrier-protein] C-acyltransferase (decarboxylating), EC 2.3.1.0
   H+ + Malonyl-acyl-carrierprotein- + 7-methyl-octanoyl-ACP -> CO2 + ACP + 9-methyl-3-oxo-decanoyl-ACP  (cytosol)
   Genes: peg.2118 and peg.377

202. 9-methyl-3-oxo-decanoyl-ACP:NADP+ oxidoreductase, EC 1.1.1.0
   NADPH + H+ + 9-methyl-3-oxo-decanoyl-ACP <-> NADP + 9-methyl-3-hydroxy-decanoyl-ACP  (cytosol)
   Genes: peg.381

203. 9-methyl-3-hydroxy-decanoyl-ACP hydro-lyase, EC 4.2.1.0
   9-methyl-3-hydroxy-decanoyl-ACP <-> H2O + 9-methyl-trans-dec-2-enoyl-ACP  (cytosol)
   Genes: peg.384

204. 9-methyl-trans-dec-2-enoyl-ACP:NAD+ oxidoreductase (A-specific), EC 1.3.1.0
   NADH + H+ + 9-methyl-trans-dec-2-enoyl-ACP -> NAD + 9-methyl-decanoyl-ACP  (cytosol)
   Genes: GAPFILLING

205. 9-methyl-decanoyl-ACP:malonyl-[acyl-carrier-protein] C-acyltransferase (decarboxylating), EC 2.3.1.0
   H+ + Malonyl-acyl-carrierprotein- + 9-methyl-decanoyl-ACP -> CO2 + ACP + 11-methyl-3-oxo-dodecanoyl-ACP  (cytosol)
   Genes: peg.2118 and peg.377

206. 11-methyl-3-oxo-dodecanoyl-ACP:NADP+ oxidoreductase, EC 1.1.1.0
   NADPH + H+ + 11-methyl-3-oxo-dodecanoyl-ACP <-> NADP + 11-methyl-3-hydroxy-dodecanoyl-ACP  (cytosol)
   Genes: peg.381

207. 11-methyl-3-hydroxy-dodecanoyl-ACP hydro-lyase, EC 4.2.1.0
   11-methyl-3-hydroxy-dodecanoyl-ACP <-> H2O + 11-methyl-trans-dodec-2-enoyl-ACP  (cytosol)
   Genes: peg.384

208. 11-methyl-trans-dodec-2-enoyl-ACP:NADP+ oxidoreductase (A-specific), EC 1.3.1.0
   NADPH + H+ + 11-methyl-trans-dodec-2-enoyl-ACP -> NADP + 11-methyl-dodecanoyl-ACP  (cytosol)
   Genes: GAPFILLING

209. 11-methyl-dodecanoyl-ACP:malonyl-[acyl-carrier-protein] C-acyltransferase (decarboxylating), EC 2.3.1.0
   H+ + Malonyl-acyl-carrierprotein- + 11-methyl-dodecanoyl-ACP -> CO2 + ACP + 13-methyl-3-oxo-tetra-decanoyl-ACP  (cytosol)
   Genes: peg.2118 and peg.377

210. 13-methyl-3-oxo-tetra-decanoyl-ACP:NADP+ oxidoreductase, EC 1.1.1.0
   NADPH + H+ + 13-methyl-3-oxo-tetra-decanoyl-ACP <-> NADP + 13-methyl-3-hydroxy-tetra-decanoyl-ACP  (cytosol)
   Genes: peg.381

211. 13-methyl-3-hydroxy-tetra-decanoyl-ACP hydro-lyase, EC 4.2.1.0
   13-methyl-3-hydroxy-tetra-decanoyl-ACP <-> H2O + 13-methyl-trans-tetra-dec-2-enoyl-ACP  (cytosol)
   Genes: peg.384

212. 13-methyl-trans-tetra-dec-2-enoyl-ACP:NADP+ oxidoreductase (A-specific), EC 1.3.1.0
   NADPH + H+ + 13-methyl-trans-tetra-dec-2-enoyl-ACP -> NADP + 13-methyl-tetra-decanoyl-ACP  (cytosol)
   Genes: GAPFILLING

213. 13-methyl-tetra-decanoyl-ACP:malonyl-[acyl-carrier-protein] C-acyltransferase (decarboxylating), EC 2.3.1.0
   H+ + Malonyl-acyl-carrierprotein- + 13-methyl-tetra-decanoyl-ACP -> CO2 + ACP + 15-methyl-3-oxo-hexa-decanoyl-ACP  (cytosol)
   Genes: peg.2118 and peg.377

214. 15-methyl-3-oxo-hexa-decanoyl-ACP:NADP+ oxidoreductase, EC 1.1.1.0
   NADPH + H+ + 15-methyl-3-oxo-hexa-decanoyl-ACP <-> NADP + 15-methyl-3-hydroxy-hexa-decanoyl-ACP  (cytosol)
   Genes: peg.381

215. 15-methyl-3-hydroxy-hexa-decanoyl-ACP hydro-lyase, EC 4.2.1.0
   15-methyl-3-hydroxy-hexa-decanoyl-ACP <-> H2O + 15-methyl-trans-hexa-dec-2-enoyl-ACP  (cytosol)
   Genes: peg.384

216. 15-methyl-trans-hexa-dec-2-enoyl-ACP:NAD+ oxidoreductase (A-specific), EC 1.3.1.0
   NADH + H+ + 15-methyl-trans-hexa-dec-2-enoyl-ACP -> NAD + 15-methyl-hexa-decanoyl-ACP  (cytosol)
   Genes: GAPFILLING

217. 4-methyl-3-oxo-hexanoyl-ACP:NADP+ oxidoreductase, EC 1.1.1.0
   NADPH + H+ + 4-methyl-3-oxo-hexanoyl-ACP <-> NADP + 4-methyl-3-hydroxy-hexanoyl-ACP  (cytosol)
   Genes: peg.381

218. 4-methyl-3-hydroxy-hexanoyl-ACP hydro-lyase, EC 4.2.1.0
   4-methyl-3-hydroxy-hexanoyl-ACP <-> H2O + 4-methyl-trans-hex-2-enoyl-ACP  (cytosol)
   Genes: peg.384

219. 4-methyl-trans-hex-2-enoyl-ACP:NADP+ oxidoreductase (A-specific), EC 1.3.1.0
   NADPH + H+ + 4-methyl-trans-hex-2-enoyl-ACP -> NADP + 4-methyl-hexanoyl-ACP  (cytosol)
   Genes: GAPFILLING

220. 4-methyl-hexanoyl-ACP:malonyl-[acyl-carrier-protein] C-acyltransferase (decarboxylating), EC 2.3.1.0
   H+ + Malonyl-acyl-carrierprotein- + 4-methyl-hexanoyl-ACP -> CO2 + ACP + 6-methyl-3-oxo-octanoyl-ACP  (cytosol)
   Genes: peg.2118 and peg.377

221. 6-methyl-3-oxo-octanoyl-ACP:NADP+ oxidoreductase, EC 1.1.1.0
   NADPH + H+ + 6-methyl-3-oxo-octanoyl-ACP <-> NADP + 6-methyl-3-hydroxy-octanoyl-ACP  (cytosol)
   Genes: peg.381

222. 6-methyl-3-hydroxy-octanoyl-ACP hydro-lyase, EC 4.2.1.0
   6-methyl-3-hydroxy-octanoyl-ACP <-> H2O + 6-methyl-trans-oct-2-enoyl-ACP  (cytosol)
   Genes: peg.384

223. 6-methyl-trans-oct-2-enoyl-ACP:NADP+ oxidoreductase (A-specific), EC 1.3.1.0
   NADPH + H+ + 6-methyl-trans-oct-2-enoyl-ACP -> NADP + 6-methyl-octanoyl-ACP  (cytosol)
   Genes: GAPFILLING

224. 6-methyl-octanoyl-ACP:malonyl-[acyl-carrier-protein] C-acyltransferase (decarboxylating), EC 2.3.1.0
   H+ + Malonyl-acyl-carrierprotein- + 6-methyl-octanoyl-ACP -> CO2 + ACP + 8-methyl-3-oxo-decanoyl-ACP  (cytosol)
   Genes: peg.2118 and peg.377

225. 8-methyl-3-oxo-decanoyl-ACP:NADP+ oxidoreductase, EC 1.1.1.0
   NADPH + H+ + 8-methyl-3-oxo-decanoyl-ACP <-> NADP + 8-methyl-3-hydroxy-decanoyl-ACP  (cytosol)
   Genes: peg.381

226. 8-methyl-3-hydroxy-decanoyl-ACP hydro-lyase, EC 4.2.1.0
   8-methyl-3-hydroxy-decanoyl-ACP <-> H2O + 8-methyl-trans-dec-2-enoyl-ACP  (cytosol)
   Genes: peg.384

227. 8-methyl-trans-dec-2-enoyl-ACP:NADP+ oxidoreductase (A-specific), EC 1.3.1.0
   NADPH + H+ + 8-methyl-trans-dec-2-enoyl-ACP -> NADP + 8-methyl-decanoyl-ACP  (cytosol)
   Genes: GAPFILLING

228. 8-methyl-decanoyl-ACP:malonyl-[acyl-carrier-protein] C-acyltransferase (decarboxylating), EC 2.3.1.0
   H+ + Malonyl-acyl-carrierprotein- + 8-methyl-decanoyl-ACP -> CO2 + ACP + 10-methyl-3-oxo-dodecanoyl-ACP  (cytosol)
   Genes: peg.2118 and peg.377

229. 10-methyl-3-oxo-dodecanoyl-ACP:NADP+ oxidoreductase, EC 1.1.1.0
   NADPH + H+ + 10-methyl-3-oxo-dodecanoyl-ACP <-> NADP + 10-methyl-3-hydroxy-dodecanoyl-ACP  (cytosol)
   Genes: peg.381

230. 10-methyl-3-hydroxy-dodecanoyl-ACP hydro-lyase, EC 4.2.1.0
   10-methyl-3-hydroxy-dodecanoyl-ACP <-> H2O + 10-methyl-trans-dodec-2-enoyl-ACP  (cytosol)
   Genes: peg.384

231. 10-methyl-trans-dodec-2-enoyl-ACP:NADP+ oxidoreductase (A-specific), EC 1.3.1.0
   NADPH + H+ + 10-methyl-trans-dodec-2-enoyl-ACP -> NADP + 10-methyl-dodecanoyl-ACP  (cytosol)
   Genes: GAPFILLING

232. 10-methyl-dodecanoyl-ACP:malonyl-[acyl-carrier-protein] C-acyltransferase (decarboxylating), EC 2.3.1.0
   H+ + Malonyl-acyl-carrierprotein- + 10-methyl-dodecanoyl-ACP -> CO2 + ACP + 12-methyl-3-oxo-tetra-decanoyl-ACP  (cytosol)
   Genes: peg.2118 and peg.377

233. 12-methyl-3-oxo-tetra-decanoyl-ACP:NADP+ oxidoreductase, EC 1.1.1.0
   NADPH + H+ + 12-methyl-3-oxo-tetra-decanoyl-ACP <-> NADP + 12-methyl-3-hydroxy-tetra-decanoyl-ACP  (cytosol)
   Genes: peg.381

234. 12-methyl-3-hydroxy-tetra-decanoyl-ACP hydro-lyase, EC 4.2.1.0
   12-methyl-3-hydroxy-tetra-decanoyl-ACP <-> H2O + 12-methyl-trans-tetra-dec-2-enoyl-ACP  (cytosol)
   Genes: peg.384

235. 12-methyl-trans-tetra-dec-2-enoyl-ACP:NADP+ oxidoreductase (A-specific), EC 1.3.1.0
   NADPH + H+ + 12-methyl-trans-tetra-dec-2-enoyl-ACP -> NADP + 12-methyl-tetra-decanoyl-ACP  (cytosol)
   Genes: GAPFILLING

236. 12-methyl-tetra-decanoyl-ACP:malonyl-[acyl-carrier-protein] C-acyltransferase (decarboxylating), EC 2.3.1.0
   H+ + Malonyl-acyl-carrierprotein- + 12-methyl-tetra-decanoyl-ACP -> CO2 + ACP + 14-methyl-3-oxo-hexa-decanoyl-ACP  (cytosol)
   Genes: peg.2118 and peg.377

237. 14-methyl-3-oxo-hexa-decanoyl-ACP:NADP+ oxidoreductase, EC 1.1.1.0
   NADPH + H+ + 14-methyl-3-oxo-hexa-decanoyl-ACP <-> NADP + 14-methyl-3-hydroxy-hexa-decanoyl-ACP  (cytosol)
   Genes: peg.381

238. 14-methyl-3-hydroxy-hexa-decanoyl-ACP hydro-lyase, EC 4.2.1.0
   14-methyl-3-hydroxy-hexa-decanoyl-ACP <-> H2O + 14-methyl-trans-hexa-dec-2-enoyl-ACP  (cytosol)
   Genes: peg.384

239. 14-methyl-trans-hexa-dec-2-enoyl-ACP:NAD+ oxidoreductase (A-specific), EC 1.3.1.0
   NADH + H+ + 14-methyl-trans-hexa-dec-2-enoyl-ACP -> NAD + 14-methyl-hexa-decanoyl-ACP  (cytosol)
   Genes: GAPFILLING

240. 4-methyl-3-oxo-pentanoyl-ACP:NADP+ oxidoreductase, EC 1.1.1.0
   NADPH + H+ + 4-methyl-3-oxo-pentanoyl-ACP <-> NADP + 4-methyl-3-hydroxy-pentanoyl-ACP  (cytosol)
   Genes: peg.381

241. 4-methyl-3-hydroxy-pentanoyl-ACP hydro-lyase, EC 4.2.1.0
   4-methyl-3-hydroxy-pentanoyl-ACP <-> H2O + 4-methyl-trans-pent-2-enoyl-ACP  (cytosol)
   Genes: peg.384

242. 1-tetradec-7-enoyl-sn-glycerol 3-phosphate O-acyltransferase (n-C14:1), EC 2.3.1.51
   Tetradecenoyl-ACP + 1-tetradec-7-enoyl-sn-glycerol 3-phosphate -> ACP + 1,2-ditetradec-7-enoyl-sn-glycerol 3-phosphate  (cytosol)
   Genes: peg.2198

243. CDP-diacylglycerol synthetase (n-C14:1), EC 2.7.7.41
   CTP + 1,2-ditetradec-7-enoyl-sn-glycerol 3-phosphate <-> PPi + CDP-1,2-ditetradec-7-enoylglycerol  (cytosol)
   Genes: peg.241

244. Phosphatidylglycerol synthase (n-C14:1), EC 2.7.8.5
   Glycerol-3-phosphate + CDP-1,2-ditetradec-7-enoylglycerol <-> CMP + Phosphatidylglycerophosphate ditetradec-7-enoyl  (cytosol)
   Genes: peg.2024

245. diacylglycerol kinase (n-C14:1), EC 2.7.1.107
   ATP + 1,2-Diacyl-sn-glycerol ditetradec-7-enoyl <-> ADP + 1,2-ditetradec-7-enoyl-sn-glycerol 3-phosphate  (cytosol)
   Genes: peg.870

246. glycerol-3-phosphate acyltransferase (C12:0), EC 2.3.1.15
   Glycerol-3-phosphate + Dodecanoyl-ACP -> ACP + 1-dodecanoyl-sn-glycerol 3-phosphate  (cytosol)
   Genes: peg.755

247. 1-tetradecanoyl-sn-glycerol 3-phosphate O-acyltransferase (n-C12:0), EC 2.3.1.51
   Dodecanoyl-ACP + 1-dodecanoyl-sn-glycerol 3-phosphate -> ACP + 1,2-didodecanoyl-sn-glycerol 3-phosphate  (cytosol)
   Genes: peg.2198

248. CDP-diacylglycerol synthetase (n-C12:0), EC 2.7.7.41
   CTP + 1,2-didodecanoyl-sn-glycerol 3-phosphate <-> PPi + CDP-1,2-didodecanoylglycerol  (cytosol)
   Genes: peg.241

249. Phosphatidylglycerol synthase (n-C12:0), EC 2.7.8.5
   Glycerol-3-phosphate + CDP-1,2-didodecanoylglycerol <-> CMP + Phosphatidylglycerophosphate didodecanoyl  (cytosol)
   Genes: peg.2024

250. diacylglycerol kinase (n-C12:0), EC 2.7.1.107
   ATP + 1,2-Diacyl-sn-glycerol didodecanoyl <-> ADP + 1,2-didodecanoyl-sn-glycerol 3-phosphate  (cytosol)
   Genes: peg.870

251. Phosphatidylglycerol synthase (n-C16:1), EC 2.7.8.5
   Glycerol-3-phosphate + CDP-1,2-dihexadec-9-enoylglycerol <-> CMP + Phosphatidylglycerophosphate dihexadec-9-enoyl  (cytosol)
   Genes: peg.2024

252. glycerol-3-phosphate acyltransferase (C18:0), EC 2.3.1.15
   Glycerol-3-phosphate + Octadecanoyl-ACP -> ACP + 1-octadecanoyl-sn-glycerol 3-phosphate  (cytosol)
   Genes: peg.755

253. glycerol-3-phosphate acyltransferase (C14:0), EC 2.3.1.15
   Glycerol-3-phosphate + Myristoyl-ACP -> ACP + 1-tetradecanoyl-sn-glycerol 3-phosphate  (cytosol)
   Genes: peg.755

254. glycerol-3-phosphate dehydrogenase (demethylmenaquinone-8), EC 1.1.5.3, 1.1.99.5
   Glycerol-3-phosphate + 2-Demethylmenaquinone 8 -> Glycerone-phosphate + 2-Demethylmenaquinol 8  (cytosol)
   Genes: peg.1986 and peg.1987

255. Phosphatidylglycerol synthase (n-C18:1), EC 2.7.8.5
   Glycerol-3-phosphate + CDP-1,2-dioctadec-11-enoylglycerol <-> CMP + Phosphatidylglycerophosphate dioctadec-11-enoyl  (cytosol)
   Genes: peg.2024

256. glycerol-3-phosphate dehydrogenase (ubiquinone-8), EC 1.1.5.3, 1.1.99.5
   Glycerol-3-phosphate + Ubiquinone-8 -> Glycerone-phosphate + Ubiquinol-8  (cytosol)
   Genes: peg.1986 and peg.1987

257. glycerol-3-phosphate acyltransferase (C16:1), EC 2.3.1.15
   Glycerol-3-phosphate + Hexadecenoyl-ACP -> ACP + 1-hexadec-9-enoyl-sn-glycerol 3-phosphate  (cytosol)
   Genes: peg.755

258. 1-hexadec-7-enoyl-sn-glycerol 3-phosphate O-acyltransferase (n-C16:1), EC 2.3.1.51
   Hexadecenoyl-ACP + 1-hexadec-9-enoyl-sn-glycerol 3-phosphate -> ACP + 1,2-dihexadec-9-enoyl-sn-glycerol 3-phosphate  (cytosol)
   Genes: peg.2198

259. CDP-diacylglycerol synthetase (n-C16:1), EC 2.7.7.41
   CTP + 1,2-dihexadec-9-enoyl-sn-glycerol 3-phosphate <-> PPi + CDP-1,2-dihexadec-9-enoylglycerol  (cytosol)
   Genes: peg.241

260. diacylglycerol kinase (n-C16:1), EC 2.7.1.107
   ATP + 1,2-Diacyl-sn-glycerol dihexadec-9-enoyl <-> ADP + 1,2-dihexadec-9-enoyl-sn-glycerol 3-phosphate  (cytosol)
   Genes: peg.870

261. glycerol-3-phosphate dehydrogenase (menaquinone-8), EC 1.1.99.5
   Glycerol-3-phosphate + Menaquinone 8 -> Glycerone-phosphate + Menaquinol 8  (cytosol)
   Genes: peg.1986 and peg.1987

262. glycerol-3-phosphate acyltransferase (C18:1), EC 2.3.1.15
   Glycerol-3-phosphate + Octadecenoyl-ACP -> ACP + 1-octadec-11-enoyl-sn-glycerol 3-phosphate  (cytosol)
   Genes: peg.755

263. 1-octadec-7-enoyl-sn-glycerol 3-phosphate O-acyltransferase (n-C18:1), EC 2.3.1.51
   Octadecenoyl-ACP + 1-octadec-11-enoyl-sn-glycerol 3-phosphate -> ACP + 1,2-dioctadec-11-enoyl-sn-glycerol 3-phosphate  (cytosol)
   Genes: peg.2198

264. CDP-diacylglycerol synthetase (n-C18:1), EC 2.7.7.41
   CTP + 1,2-dioctadec-11-enoyl-sn-glycerol 3-phosphate <-> PPi + CDP-1,2-dioctadec-11-enoylglycerol  (cytosol)
   Genes: peg.241

265. diacylglycerol kinase (n-C18:1), EC 2.7.1.107
   ATP + 1,2-Diacyl-sn-glycerol dioctadec-11-enoyl <-> ADP + 1,2-dioctadec-11-enoyl-sn-glycerol 3-phosphate  (cytosol)
   Genes: peg.870

266. glycerol-3-phosphate acyltransferase (C16:0), EC 2.3.1.15
   Glycerol-3-phosphate + Palmitoyl-ACP -> ACP + 1-hexadecanoyl-sn-glycerol 3-phosphate  (cytosol)
   Genes: peg.755

267. CTP:sn-glycerol-3-phosphate cytidylyltransferase, EC 2.7.7.39
   CTP + Glycerol-3-phosphate <-> PPi + CDPglycerol  (cytosol)
   Genes: GAPFILLING

268. stearoyl-lipoteichoic acid synthesis (n=24), linked, unsubstituted, EC 2.7.8.12
   24 CDPglycerol + Diglucosyl-1,2 distearoylglycerol <-> 24 CMP + Stearoyllipoteichoic acid (n=24), linked, unsubstituted  (cytosol)
   Genes: INITIALGAPFILLING

269. stearoyl-lipoteichoic acid synthesis (n=24), unlinked, D-alanine substituted
   24 ATP + 24 D-Alanine + Stearoyllipoteichoic acid (n=24), linked, unsubstituted -> 24 PPi + 24 AMP + Stearoyllipoteichoic acid (n=24), linked, D-alanine substituted  (cytosol)
   Genes: peg.1976

270. stearoyl-lipoteichoic acid synthesis (n=24), linked, glucose substituted, EC 2.4.1.52
   24 UDP-glucose + Stearoyllipoteichoic acid (n=24), linked, unsubstituted <-> 24 UDP + Stearoyllipoteichoic acid (n=24), linked, glucose substituted  (cytosol)
   Genes: INITIALGAPFILLING

271. stearoyl-lipoteichoic acid synthesis (n=24), linked, N-acetylglucosamine substituted, EC 2.7.8.-
   24 UDP-N-acetylglucosamine + Stearoyllipoteichoic acid (n=24), linked, unsubstituted <-> 24 UDP + Stearoyllipoteichoic acid (n=24), linked, N-acetyl-D-glucosamine  (cytosol)
   Genes: INITIALGAPFILLING

272. isoheptadecanoyl-lipoteichoic acid synthesis (n=24), linked, unsubstituted, EC 2.7.8.12
   24 CDPglycerol + Diglucosyl-1,2 diisoheptadecanoylglycerol <-> 24 CMP + Isoheptadecanoyllipoteichoic acid (n=24), linked, unsubstituted  (cytosol)
   Genes: INITIALGAPFILLING

273. isoheptadecanoyl-lipoteichoic acid synthesis (n=24), unlinked, D-alanine substituted
   24 ATP + 24 D-Alanine + Isoheptadecanoyllipoteichoic acid (n=24), linked, unsubstituted -> 24 PPi + 24 AMP + Isoheptadecanoyllipoteichoic acid (n=24), linked, D-alanine substituted  (cytosol)
   Genes: peg.1976

274. isoheptadecanoyl-lipoteichoic acid synthesis (n=24), linked, glucose substituted, EC 2.4.1.52
   24 UDP-glucose + Isoheptadecanoyllipoteichoic acid (n=24), linked, unsubstituted <-> 24 UDP + Isoheptadecanoyllipoteichoic acid (n=24), linked, glucose substituted  (cytosol)
   Genes: INITIALGAPFILLING

275. isoheptadecanoyl-lipoteichoic acid synthesis (n=24), linked, N-acetylglucosamine substituted, EC 2.7.8.-
   24 UDP-N-acetylglucosamine + Isoheptadecanoyllipoteichoic acid (n=24), linked, unsubstituted <-> 24 UDP + Isoheptadecanoyllipoteichoic acid (n=24), linked, N-acetyl-D-glucosamine  (cytosol)
   Genes: INITIALGAPFILLING

276. anteisoheptadecanoyl-lipoteichoic acid synthesis (n=24), linked, unsubstituted, EC 2.7.8.12
   24 CDPglycerol + Diglucosyl-1,2 dianteisoheptadecanoylglycerol <-> 24 CMP + Anteisoheptadecanoyllipoteichoic acid (n=24), linked, unsubstituted  (cytosol)
   Genes: INITIALGAPFILLING

277. anteisoheptadecanoyl-lipoteichoic acid synthesis (n=24), unlinked, D-alanine substituted
   24 ATP + 24 D-Alanine + Anteisoheptadecanoyllipoteichoic acid (n=24), linked, unsubstituted -> 24 PPi + 24 AMP + Anteisoheptadecanoyllipoteichoic acid (n=24), linked, D-alanine substituted  (cytosol)
   Genes: peg.1976

278. anteisoheptadecanoyl-lipoteichoic acid synthesis (n=24), linked, glucose substituted, EC 2.4.1.52
   24 UDP-glucose + Anteisoheptadecanoyllipoteichoic acid (n=24), linked, unsubstituted <-> 24 UDP + Anteisoheptadecanoyllipoteichoic acid (n=24), linked, glucose substituted  (cytosol)
   Genes: INITIALGAPFILLING

279. anteisoheptadecanoyl-lipoteichoic acid synthesis (n=24), linked, N-acetylglucosamine substituted, EC 2.7.8.-
   24 UDP-N-acetylglucosamine + Anteisoheptadecanoyllipoteichoic acid (n=24), linked, unsubstituted <-> 24 UDP + Anteisoheptadecanoyllipoteichoic acid (n=24), linked, N-acetyl-D-glucosamine  (cytosol)
   Genes: INITIALGAPFILLING

280. isoheptadecanoyl-Diacylglycerol kinase, EC 2.7.1.107
   ATP + 1,2-Diisoheptadecanoyl-sn-glycerol <-> ADP + 1,2-diisoheptadecanoyl-sn-glycerol 3-phosphate  (cytosol)
   Genes: peg.870

281. L-Arabinose-ABC transport
   H2O [cytosol] + ATP [cytosol] + L-Arabinose [extracellular] -> ADP [cytosol] + Phosphate [cytosol] + H+ [cytosol] + L-Arabinose [cytosol]
   Genes: (peg.1436) or (peg.1616 and peg.1617 and peg.1618) or (peg.1708 and peg.1709 and peg.1710)

282. L-Arabitol:NADP+ 1-oxidoreductase, EC 1.1.1.21
   NADP + L-Lyxitol <-> NADPH + H+ + L-Arabinose  (cytosol)
   Genes: peg.1331

283. Xanthine ion-coupled transport, EC 2.A.40.-.-
   H+ [extracellular] + XAN [extracellular] <-> H+ [cytosol] + XAN [cytosol]
   Genes: peg.1661

284. Dipeptide transport via ABC system (met-ala), EC 3.A.1.5.-
   H2O [cytosol] + ATP [cytosol] + met-L-ala-L [extracellular] -> ADP [cytosol] + Phosphate [cytosol] + H+ [cytosol] + met-L-ala-L [cytosol]
   Genes: (peg.1190) or (peg.1381) or (peg.1702 and peg.1703 and peg.1704 and peg.1705 and peg.2196) or (peg.327)

285. L-Glutamine-ABC transport, EC 3.6.3.21, 7.4.2.1
   H2O [cytosol] + ATP [cytosol] + L-Glutamine [extracellular] -> ADP [cytosol] + Phosphate [cytosol] + L-Glutamine [cytosol] + H+ [cytosol]
   Genes: (peg.1120 and peg.532) or (peg.532 and peg.535 and peg.536) or (peg.532 and peg.728)

286. Dipeptide transport via ABC system (gly-asp), EC 3.6.3.23
   H2O [cytosol] + ATP [cytosol] + gly-asp-L [extracellular] -> ADP [cytosol] + Phosphate [cytosol] + H+ [cytosol] + gly-asp-L [cytosol]
   Genes: (peg.1190) or (peg.1381) or (peg.1702 and peg.1703 and peg.1704 and peg.1705 and peg.2196) or (peg.327)

287. Mercury (Hg+2) ABC transporter
   H2O [cytosol] + ATP [cytosol] + Hg2+ [cytosol] -> ADP [cytosol] + Phosphate [cytosol] + H+ [cytosol] + Hg2+ [extracellular]
   Genes: peg.641

288. L-Valine-ABC transport, EC 3.6.3.22
   H2O [cytosol] + ATP [cytosol] + L-Valine [extracellular] -> ADP [cytosol] + Phosphate [cytosol] + H+ [cytosol] + L-Valine [cytosol]
   Genes: peg.2191 and peg.659 and peg.661 and peg.662 and peg.663

289. L-valine transport in via proton symport
   H+ [extracellular] + L-Valine [extracellular] <-> H+ [cytosol] + L-Valine [cytosol]
   Genes: peg.551

290. ATP pyrophosphate-lyase (cyclizing), EC 4.6.1.1
   ATP -> PPi + cAMP  (cytosol)
   Genes: peg.1003

291. Dipeptide transport via ABC system (ala-leu), EC 3.6.3.23, 3.A.1.5.-
   H2O [cytosol] + ATP [cytosol] + Ala-Leu [extracellular] -> ADP [cytosol] + Phosphate [cytosol] + H+ [cytosol] + Ala-Leu [cytosol]
   Genes: (peg.1190) or (peg.1381) or (peg.1702 and peg.1703 and peg.1704 and peg.1705 and peg.2196) or (peg.327)

292. Betaine-ABC transport, EC 3.A.1.12.-
   H2O [cytosol] + ATP [cytosol] + BET [extracellular] -> ADP [cytosol] + Phosphate [cytosol] + H+ [cytosol] + BET [cytosol]
   Genes: peg.1675 and peg.1676

293. ATP:GTP 3'-pyrophosphotransferase, EC 2.7.6.5
   ATP + GTP <-> AMP + Guanosine 5'-triphosphate,3'-diphosphate  (cytosol)
   Genes: (peg.1004) or (peg.1486)

294. magnesium transport in/out via permease (no H+), EC 1.A.35.-.-
   Mg_Mg [extracellular] -> Mg_Mg [cytosol]
   Genes: peg.1594 and peg.170

295. 10-methyl-undecanoyl-ACP:malonyl-[acyl-carrier-protein] C-acyltransferase (decarboxylating), EC 2.3.1.0
   H+ + Malonyl-acyl-carrierprotein- + 10-methyl-undecanoyl-ACP -> CO2 + ACP + 12-methyl-3-oxo-tridecanoyl-ACP  (cytosol)
   Genes: peg.2118 and peg.377